Bifidobacterium longum NCC2705 (ModelSEED/ProjectNotebooks): Terpenoid backbone biosynthesis
Organism: Bifidobacterium longum NCC2705
12 reactions and 7 genes.
The model file names no subsystems; reactions are grouped by the subsystem or pathway that their identifiers have in BiGG, VMH, KEGG or MetaCyc, so a group may be only a fragment of its pathway.

1. 1-hydroxy-2-methyl-2-(E)-butenyl 4-diphosphate reductase (ipdp), EC 1.17.1.2
   NADH + 1-Hydroxy-2-methyl-2-butenyl 4-diphosphate + H+ → Isopentenyldiphosphate + NAD + H2O  (cytosol)
   Genes: peg_1292

2. trans,trans-Farnesyl-diphosphate:isopentenyl-diphosphate, EC 2.5.1.29
   Isopentenyldiphosphate + Farnesyldiphosphate → PPi + Geranylgeranyl diphosphate  (cytosol)
   Genes: peg_1354

3. Geranyl-diphosphate:isopentenyl-diphosphate geranyltrans-transferase, EC 2.5.1.10
   Geranyldiphosphate + Isopentenyldiphosphate → PPi + Farnesyldiphosphate  (cytosol)
   Genes: peg_1354

4. Dimethylallyl-diphosphate:isopentenyl-diphosphate, EC 2.5.1.1
   Isopentenyldiphosphate + DMAPP → Geranyldiphosphate + PPi  (cytosol)
   Genes: peg_1354

5. di-trans,poly-cis-Decaprenyl-diphosphate:isopentenyl-diphosphate, EC 2.5.1.31
   7 Isopentenyldiphosphate + trans,trans,cis-Geranylgeranyl diphosphate → Bactoprenyl diphosphate + 7 PPi  (cytosol)
   Genes: peg_99

6. 1-Deoxy-D-xylulose-5-phosphate isomeroreductase, EC 1.1.1.267
   NADP + 2-C-methyl-D-erythritol4-phosphate ⇌ 1-deoxy-D-xylulose5-phosphate + NADPH + H+  (cytosol)
   Genes: peg_95

7. 1-hydroxy-2-methyl-2-(E)-butenyl 4-diphosphate reductase (dmpp), EC 1.17.1.2
   NADH + 1-Hydroxy-2-methyl-2-butenyl 4-diphosphate + H+ → NAD + H2O + DMAPP  (cytosol)
   Genes: peg_1292

8. CTP: 2-C-Methyl-D-erythritol 4-phosphate cytidylyltransferase, EC 2.7.7.60
   CTP + 2-C-methyl-D-erythritol4-phosphate ⇌ 4--cytidine5-diphospho-2-C-methyl-D-erythritol + PPi  (cytosol)
   Genes: peg_297

9. ATP: 4-(Cytidine 5'-diphospho)-2-C-methyl-D-erythritol, EC 2.7.1.148
   ATP + 4--cytidine5-diphospho-2-C-methyl-D-erythritol ⇌ ADP + 2-phospho-4--cytidine5-diphospho-2-C-methyl-D-erythritol  (cytosol)
   Genes: peg_609

10. 2-Phospho-4-(cytidine 5'-diphospho)-2-C-methyl-D-erythritol, EC 4.6.1.12
   2-phospho-4--cytidine5-diphospho-2-C-methyl-D-erythritol ⇌ CMP + 2-C-methyl-D-erythritol2-4-cyclodiphosphate  (cytosol)
   Genes: peg_936

11. dimethyallyl diphosphate:NADP+ oxidoreductase, EC 1.17.1.2
   NADPH + 1-Hydroxy-2-methyl-2-butenyl 4-diphosphate + H+ → H2O + DMAPP + NADP  (cytosol)
   Genes: peg_1292

12. isopentenyl-diphosphate:NAD(P)+ oxidoreductase, EC 1.17.1.2
   NADPH + 1-Hydroxy-2-methyl-2-butenyl 4-diphosphate + H+ → Isopentenyldiphosphate + H2O + NADP  (cytosol)
   Genes: peg_1292